Pathway: Polycyclic aromatic hydrocarbon degradation - Rhodococcus sp. DK176
KEGG pathway rhde00624
Organism: Rhodococcus sp. DK176
Genes are placed on KEGG's reference pathway by orthology. The organism may not use every step.
Only part of this genome's gene assignments is listed here.
Class: Metabolism > Xenobiotics biodegradation and metabolism

[Reactions]
3,4-Dihydroxybenzoate => 3-Carboxy-cis,cis-muconate. 3,4-Dihydroxybenzoate + Oxygen <=> 3-Carboxy-cis,cis-muconate (R01631, EC 1.13.11.3). Catalysed by protocatechuate 3,4-dioxygenase, beta subunit: pcaH (PSR88_06760).
